AGORA 1.03 Enterobacter asburiae LF7a: Pyruvate metabolism
Organism: Enterobacter asburiae LF7a
27 reactions and 44 genes.

reaction | equation | compartment | EC | gene rule | PMID
aldehyde dehydrogenase (aminoacetaldehyde, nad[c]) | Aminoacetaldehyde + H2O + NAD+ <-> Glycine + 2 H+ + NADH | cytosol | - | g.27062.CDS.936 or g.27062.CDS.1870 | -
2-Oxogluterate synthase | CO2 + NADH + Succinyl-CoA -> 2-Oxoglutarate + CoA + NAD+ | cytosol | - | 640513.3.peg.1373 or 640513.3.peg.1374 | -
alcohol dehydrogenase (glycerol) | D-Glyceraldehyde + H+ + NADH <-> Glycerol + NAD+ | cytosol | 1.1.1.21, 1.1.1.72 | g.27062.CDS.2460 or g.27062.CDS.4165 or g.27062.CDS.2540 or g.27062.CDS.339 or g.27062.CDS.4395 or g.27062.CDS.2527 or g.27062.CDS.2050 or g.27062.CDS.609 | -
Lactaldehyde Dehydrogenase | H2O + (S)-lactaldehyde + NAD+ -> 2 H+ + (S)-lactate + NADH | cytosol | 1.2.1.22 | g.27062.CDS.771 or g.27062.CDS.4200 or g.27062.CDS.2616 | -
S lactate acetaldehyde lyase formate forming, irreversible | (S)-lactate -> acetaldehyde + Formate | cytosol | - | g.27062.CDS.221 | -
acetaldehyde dehydrogenase (acetylating) | acetaldehyde + CoA + NAD+ <-> Acetyl-CoA + H+ + NADH | cytosol | 1.2.1.10 | g.27062.CDS.2460 | -
Acetyl-CoA:carbon-dioxide ligase (ADP-forming) | Acetyl-CoA + Carboxybiotin-carboxyl-carrier protein -> Holocarboxylase (biotin covalent bound to Lys residue of apoC) + Malonyl-CoA | cytosol | - | g.27062.CDS.48 and g.27062.CDS.3087 | -
Pyruvate-flavodoxin oxidoreductase (EC 1.2.7.-) | Acetyl-CoA + CO2 + Reduced ferredoxin <-> CoA + Oxidized ferredoxin + H+ + pyruvate | cytosol | - | g.27062.CDS.2444 | -
D-Lactate Dehydrogenase | (R)-lactate + NAD+ <-> H+ + NADH + pyruvate | cytosol | 1.1.1.28 | (g.27062.CDS.3951 or g.27062.CDS.2118) or (g.27062.CDS.3951 or g.27062.CDS.2118) | -
pyruvate formate lyase | CoA + pyruvate -> Acetyl-CoA + Formate | cytosol | 2.3.1.54 | (g.27062.CDS.1478 or g.27062.CDS.4326 or g.27062.CDS.1668 or g.27062.CDS.3262 or g.27062.CDS.3352) or (g.27062.CDS.4088 or g.27062.CDS.1477 or g.27062.CDS.1942) | -
phosphotransacetylase | Acetyl-CoA + phosphate <-> Acetyl phosphate + CoA | cytosol | 2.3.1.8 | g.27062.CDS.3015 | -
acetate kinase | acetate + ATP <-> Acetyl phosphate + ADP | cytosol | 2.7.2.1, 2.7.2.15 | (g.27062.CDS.3881 or g.27062.CDS.3053) or g.27062.CDS.3881 | -
acylphosphatase (2) | Acetyl phosphate + H2O -> acetate + H+ + phosphate | cytosol | 3.6.1.7 | g.27062.CDS.1381 | -
Pyrophosphate:acetate phosphotransferase | acetate + Diphosphate -> Acetyl phosphate + phosphate | cytosol | - | g.27062.CDS.666 or g.27062.CDS.3823 | -
Formate-hydrogen lyase | Formate + H+ -> CO2 + Hydrogen | cytosol | - | - | -
pyruvate oxidase | H2O + pyruvate + Ubiquinone-8 -> acetate + CO2 + Ubiquinol-8 | cytosol | - | g.27062.CDS.1200 | -
pyruvate decarboxylase | H+ + pyruvate -> acetaldehyde + CO2 | cytosol | 4.1.1.1 | g.27062.CDS.3920 or g.27062.CDS.3920 | -
L-Lactate dehydrogenase, irreversible | 2 Ferricytochrome c + (S)-lactate -> 2 Ferrocytochrome C + 2 H+ + pyruvate | cytosol | - | g.27062.CDS.127 or g.27062.CDS.2156 | -
L-Lactate dehydrogenase (ubiquinone) | (S)-lactate + Ubiquinone-8 -> pyruvate + Ubiquinol-8 | cytosol | 1.1.2.3 | g.27062.CDS.2156 or g.27062.CDS.127 | -
L-Lactate dehydrogenase (menaquinone) | (S)-lactate + Menaquinone 8 -> Menaquinol 8 + pyruvate | cytosol | 1.1.2.3 | g.27062.CDS.127 or g.27062.CDS.2156 | -
Malic Enzyme (NADP) | (S)-malate(2-) + NADP+ -> CO2 + NADPH + pyruvate | cytosol | 1.1.1.40 | g.27062.CDS.3960 | -
Methylglyoxal Synthase | Dihydroxyacetone phosphate -> methylglyoxal + phosphate | cytosol | 4.2.3.3 | g.27062.CDS.1195 | -
Lactoylglutathione Lyase | Reduced glutathione + methylglyoxal -> (R)-S-lactoylglutathionate(1-) | cytosol | 4.4.1.5 | g.27062.CDS.1190 | -
Hydroxyacylglutathione Hydrolase | H2O + (R)-S-lactoylglutathionate(1-) -> Reduced glutathione + H+ + (R)-lactate | cytosol | 3.1.2.6 | g.27062.CDS.212 | -
D-Lactate dehydrogenase irreversible | 2 Ferricytochrome c + (R)-lactate -> 2 Ferrocytochrome C + 2 H+ + pyruvate | cytosol | - | g.27062.CDS.2118 or g.27062.CDS.3951 | -
D-lactate dehydrogenase | (R)-lactate + Ubiquinone-8 -> pyruvate + Ubiquinol-8 | cytosol | - | g.27062.CDS.3951 or g.27062.CDS.2118 | -
phosphoenolpyruvate carboxylase | CO2 + H2O + Phosphoenolpyruvate -> H+ + Oxaloacetate + phosphate | cytosol | 4.1.1.31 | g.27062.CDS.4109 | -

Genes: g.27062.CDS.936, g.27062.CDS.1870, g.27062.CDS.2460, g.27062.CDS.48, g.27062.CDS.3087, g.27062.CDS.3881, g.27062.CDS.3053, g.27062.CDS.1381, 640513.3.peg.1373, 640513.3.peg.1374, g.27062.CDS.4165, g.27062.CDS.2540, g.27062.CDS.339, g.27062.CDS.4395, g.27062.CDS.2527, g.27062.CDS.2050, g.27062.CDS.609, g.27062.CDS.2118, g.27062.CDS.3951, g.27062.CDS.212, g.27062.CDS.221, g.27062.CDS.771, g.27062.CDS.4200, g.27062.CDS.2616, g.27062.CDS.1190, g.27062.CDS.127, g.27062.CDS.2156, g.27062.CDS.3960, g.27062.CDS.1195, g.27062.CDS.1478, g.27062.CDS.4326, g.27062.CDS.1668, g.27062.CDS.3262, g.27062.CDS.3352, g.27062.CDS.4088, g.27062.CDS.1477, g.27062.CDS.1942, g.27062.CDS.2444, g.27062.CDS.1200, g.27062.CDS.4109, g.27062.CDS.666, g.27062.CDS.3823, g.27062.CDS.3015, g.27062.CDS.3920